One subsystem of Path2Models BMID000000142052, a genome-scale metabolic model of Oscillatoria acuminata PCC 6304: 20 reactions and 7 genes.
The model assigns no subsystems; reactions are grouped by the KEGG pathway of their KEGG reaction, so a group may be only a fragment of its pathway. Arrows are two-way because the pipeline did not curate directions.

1. R07554, EC 1.14.13.-
   (2'S)-Deoxymyxol 2'-(2,4-di-O-methyl-alpha-L-fucoside) <=> myxol-2'-dimethyl-fucoside  (intracellular)
   Genes: Oscil6304_1569

2. R07556, EC 1.14.13.-
   (2'S)-Deoxymyxol 2'-alpha-L-fucoside <=> myxol-2' fucoside  (intracellular)
   Genes: Oscil6304_1569

3. carotenoid beta-end group lyase (decyclizing), EC 5.5.1.19
   lycopene <=> gamma-carotene  (intracellular)
   Genes: Oscil6304_3038 or Oscil6304_3788

4. carotenoid beta-end group lyase (decyclizing), EC 5.5.1.19
   all-trans-beta-carotene <=> gamma-carotene  (intracellular)
   Genes: Oscil6304_3038 or Oscil6304_3788

5. Geranylgeranyl-diphosphate:geranylgeranyl-diphosphate geranylgeranyltransferase, EC 2.5.1.32, 2.5.1.99
   2 Geranylgeranyl diphosphate <=> diphosphate(3-) + (1R,2R,3R)-prephytoene diphosphate  (intracellular)
   Genes: Oscil6304_1227

6. prephytoene diphosphate:geranylgeranyl-diphosphate geranylgeranyltransferase, EC 2.5.1.32
   diphosphate(3-) + 15-cis-phytoene <=> (1R,2R,3R)-prephytoene diphosphate  (intracellular)
   Genes: Oscil6304_1227

7. prephytoene diphosphate:geranylgeranyl-diphosphate geranylgeranyltransferase, EC 2.5.1.32, 2.5.1.99
   diphosphate(3-) + all-trans-phytoene <=> (1R,2R,3R)-prephytoene diphosphate  (intracellular)
   Genes: Oscil6304_1227

8. 9,9'-dicis-zeta-carotene:quinone oxidoreductase, EC 1.3.5.6
   a quinone + 9,9'-di-cis-zeta-carotene <=> a quinol + 7,9,9'-tri-cis-neurosporene  (intracellular)
   Genes: Oscil6304_0259

9. 7,9,9'-tricis-neurosporene:quinone oxidoreductase, EC 1.3.5.6
   a quinone + 7,9,9'-tri-cis-neurosporene <=> 7,7',9,9'-tetra-cis-lycopene + a quinol  (intracellular)
   Genes: Oscil6304_0259

10. 7,9,7',9'-tetracis-lycopene cis-trans-isomerase, EC 5.2.1.13
   lycopene <=> 7,7',9,9'-tetra-cis-lycopene  (intracellular)
   Genes: Oscil6304_3606

11. beta-cryptoxanthin,NADH:oxygen 3'-oxidoreductase, EC 1.14.13.129
   H2O + zeaxanthin + NAD(+) <=> H(+) + NADH(2-) + beta-cryptoxanthin + dioxygen  (intracellular)
   Genes: Oscil6304_1569

12. beta-carotene,NADH:oxygen 3-oxidoreductase, EC 1.14.13.129
   beta-cryptoxanthin + H2O + NAD(+) <=> H(+) + NADH(2-) + dioxygen + all-trans-beta-carotene  (intracellular)
   Genes: Oscil6304_1569

13. echinenone,NADH:oxygen 3'-oxidoreductase, EC 1.14.13.129
   H2O + 3'-hydroxyechinenone + NAD(+) <=> H(+) + NADH(2-) + echinenone + dioxygen  (intracellular)
   Genes: Oscil6304_1569

14. alpha-carotene,NADH:oxygen 3-oxidoreductase, EC 1.14.13.129
   H2O + NAD(+) + zeinoxanthin <=> H(+) + NADH(2-) + alpha-carotene + dioxygen  (intracellular)
   Genes: Oscil6304_1569

15. Neurosporene, hydrogen-donor:oxygen oxidoreductase, EC 1.3.5.6, 1.3.99.26, 1.3.99.30, 1.3.99.31
   2 H2O + lycopene + an oxidized electron acceptor <=> AH2 + dioxygen + neurosporene  (intracellular)
   Genes: Oscil6304_0259

16. zeta-Carotene, hydrogen-donor:oxygen oxidoreductase, EC 1.3.5.6, 1.3.99.26, 1.3.99.28, 1.3.99.30, 1.3.99.31
   2 H2O + an oxidized electron acceptor + neurosporene <=> all-trans-zeta-carotene + AH2 + dioxygen  (intracellular)
   Genes: Oscil6304_0259

17. 15-cis-phytoene:acceptor oxidoreductase, EC 1.3.5.5, 1.3.99.-, 1.3.99.28, 1.3.99.29, 1.3.99.30, 1.3.99.31
   all-trans-zeta-carotene + AH2 <=> all-trans-phytofluene + an oxidized electron acceptor  (intracellular)
   Genes: Oscil6304_1226

18. 15-cis-phytoene:plastoquinone oxidoreductase, EC 1.3.5.5
   all-trans-phytofluene + AH2 <=> all-trans-phytoene + an oxidized electron acceptor  (intracellular)
   Genes: Oscil6304_1226

19. 15-cis-phytoene:plastoquinone oxidoreductase, EC 1.3.5.5
   15-cis-phytoene + Plastoquinone <=> 15,9'-di-cis-phytofluene + Plastoquinol  (intracellular)
   Genes: Oscil6304_1226

20. 15,9'-dicis-phytofluene:plastoquinone oxidoreductase, EC 1.3.5.5
   9,9',15-tri-cis-zeta-carotene + Plastoquinol <=> 15,9'-di-cis-phytofluene + Plastoquinone  (intracellular)
   Genes: Oscil6304_1226

Subsystem: Carotenoid biosynthesis